Pentose phosphate pathway in an organism or community that the file does not name
Subsystem of procyoni_protein (tomstoten/bionetwork_project), a genome-scale metabolic model of an organism or community that the file does not name. It holds 9 reactions and 8 genes.
The model file names no subsystems; reactions are grouped by the subsystem or pathway that their identifiers have in BiGG, VMH, KEGG or MetaCyc, so a group may be only a fragment of its pathway.
Identifiers like mhh:MYM_0696 are KEGG genes, often of other species, which seem to stand in for this genome's matching genes.

1. 5-phosphoribose isomerase, EC 5.3.1.6
   ribose-5-phosphate ⇌ D-Ribulose5-phosphate  (cytosol)
   Genes: mhh:MYM_0696

2. Erythrose-4-Phosphate Epimerase, EC 5.1.3.1
   D-Ribulose5-phosphate ⇌ D-Xylulose5-phosphate  (cytosol)
   Genes: mpu:MYPU_6830

3. Transketolase, EC 2.2.1.1
   D-Xylulose5-phosphate + alpha-D-Ribose 5-phosphate ⇌ Sedoheptulose7-phosphate + Glyceraldehyde3-phosphate  (cytosol)
   Genes: mhr:MHR_0365

4. D-Fructose 6-phosphate:D-glyceraldehyde-3-phosphate glycolaldehyde transferase, EC 2.2.1.1
   D-Xylulose5-phosphate + D-Erythrose4-phosphate ⇌ Glyceraldehyde3-phosphate + 6-O-phosphonato-beta-D-fructofuranose  (cytosol)
   Genes: mhr:MHR_0365

5. 2-Deoxy-D-Ribose-5-Phosphate Acetaldehyde-Lyase (D-Glyceraldehyde-3-Phosphate-Forming), EC 4.1.2.4
   deoxyribose-5-phosphate ⇌ Acetaldehyde + Glyceraldehyde3-phosphate  (cytosol)
   Genes: mpul:BLA55_01030

6. Ribose-5-Phosphate Isomerase, EC 5.3.1.6
   alpha-D-Ribose 5-phosphate ⇌ D-Ribulose5-phosphate  (cytosol)

7. Phosphoglucomutase, EC 5.4.2.2, 5.4.2.7
   Ribose 1-phosphate ⇌ alpha-D-Ribose 5-phosphate  (cytosol)
   Genes: scou:SCORR_v1c07590 or mco:MCJ_002810 or mbc:MYB_02415

8. 2-Deoxy-D-ribose 1-phosphate 1,5-phosphomutase, EC 5.4.2.7
   deoxyribose-1-phosphate ⇌ deoxyribose-5-phosphate  (cytosol)
   Genes: mco:MCJ_002810

9. 5-phosphoribose pyrophosphorylase, EC 2.7.6.1
   ATP + ribose-5-phosphate ⇌ AMP + H+ + PRPP  (cytosol)
   Genes: mhr:MHR_0117